Glyoxylate Metabolism in Carnobacterium maltaromaticum LMA28
Subsystem of EMBL GEMs Carnobacterium maltaromaticum LMA28, a genome-scale metabolic model of Carnobacterium maltaromaticum LMA28. It holds 3 reactions and 2 genes.
The model file names no subsystems; reactions are grouped by the subsystem or pathway that their identifiers have in BiGG, VMH, KEGG or MetaCyc, so a group may be only a fragment of its pathway.

1. Glycerate kinase, EC 2.7.1.31
   ATP + (R)-Glycerate => 3-Phospho-D-glycerate + ADP + H+  (cytosol)
   Genes: WP_015077023.1

2. Glycolate dehydrogenase (NAD), EC 1.1.1.79
   Glyoxylate + H+ + NADH => Glycolate + NAD+  (cytosol)
   Genes: WP_015075491.1

3. Glycolate dehydrogenase (NADP), EC 1.1.1.79
   Glyoxylate + H+ + NADPH => Glycolate + NADP+  (cytosol)
   Genes: WP_015075491.1

Genes: WP_015077023.1, WP_015075491.1